KEGG-2 (Salb-GEM): Pyrimidine metabolism
Organism: Streptomyces albus J1074
42 reactions and 31 genes.

reaction | equation | compartment | EC | gene rule | PMID
R00510: cytidine-5'-monophosphate phosphoribohydrolase | H2O + CMP -> D-Ribose 5-phosphate + Cytosine | system | 3.2.2.10 | WP_008408441.1 | -
R01055: uracil hydro-lyase (adding D-ribose 5-phosphate;pseudouridine-5'-phosphate-forming) | Uracil + D-Ribose 5-phosphate <-> H2O + Pseudouridine 5'-phosphate | system | 4.2.1.70 | WP_003946750.1 | -
R00974: Cytosine aminohydrolase | H2O + Cytosine <-> Ammonia + Uracil | system | 3.5.4.1 | WP_008408116.1 or WP_008416425.1 | -
R00966: UMP:diphosphate phospho-alpha-D-ribosyltransferase | Diphosphate + UMP <-> Uracil + 5-Phospho-alpha-D-ribose 1-diphosphate | system | 2.4.2.9 | WP_003949500.1 or WP_008417018.1 or WP_003947031.1 | -
R01876: uridine:phosphate alpha-D-ribosyltransferase | Orthophosphate + Uridine <-> Uracil + alpha-D-Ribose 1-phosphate | system | 2.4.2.2, 2.4.2.3 | WP_003948393.1 | -
R02484: deoxyuridine:orthophosphate 2-deoxy-D-ribosyltransferase; | Orthophosphate + Deoxyuridine <-> Uracil + 2-Deoxy-D-ribose 1-phosphate | system | 2.4.2.1, 2.4.2.2, 2.4.2.3, 2.4.2.4 | WP_003948393.1 or WP_003948360.1 | -
R01570: thymidine:phosphate deoxy-alpha-D-ribosyltransferase | Orthophosphate + Thymidine <-> Thymine + 2-Deoxy-D-ribose 1-phosphate | system | 2.4.2.2, 2.4.2.4 | WP_003948393.1 | -
R02296: cytidine:orthophosphate alpha-D-ribosyltransferase | Orthophosphate + Cytidine <-> Cytosine + alpha-D-Ribose 1-phosphate | system | 2.4.2.2 | WP_003948393.1 | -
R00511: cytidine-5'-monophosphate phosphohydrolase | H2O + CMP -> Orthophosphate + Cytidine | system | 3.1.3.5, 3.1.3.91 | WP_003949063.1 | -
R00512: ATP:CMP phosphotransferase | ATP + CMP <-> ADP + CDP | system | 2.7.4.14, 2.7.4.25 | WP_008403414.1 | -
R02024: 2'-Deoxycytidine diphosphate:oxidized-thioredoxin 2'-oxidoreductase | H2O + Thioredoxin disulfide + dCDP <-> CDP + Thioredoxin | system | 1.17.4.1 | WP_003950765.1 or WP_015506989.1 or WP_003950764.1 | -
R02018: 2'-Deoxyuridine 5'-diphosphate:oxidized-thioredoxin 2'-oxidoreductase | UDP + Thioredoxin -> H2O + Thioredoxin disulfide + dUDP | system | 1.17.4.1 | WP_003950765.1 or WP_015506989.1 or WP_003950764.1 | -
R02098: ATP:dUMP phosphotransferase | ATP + dUMP <-> ADP + dUDP | system | 2.7.4.4, 2.7.4.9 | WP_003949668.1 | -
R00575: HCO3-:L-glutamine amido-ligase (ADP-forming, carbamate-phosphorylating) | H2O + 2 ATP + L-Glutamine + HCO3- <-> 2 ADP + Orthophosphate + L-Glutamate + Carbamoyl phosphate | system | 6.3.5.5 | WP_003947027.1 or WP_015508170.1 | -
R00573: UTP:L-glutamine amido-ligase (ADP-forming) | H2O + ATP + L-Glutamine + UTP <-> ADP + Orthophosphate + L-Glutamate + CTP | system | 6.3.4.2 | WP_003947337.1 | -
R00568: CTP aminohydrolase | H2O + CTP -> Ammonia + UTP | system | 3.5.4.13 | WP_003949246.1 | -
R00571: UTP:ammonia ligase (ADP-forming) | ATP + Ammonia + UTP <-> ADP + Orthophosphate + CTP | system | 6.3.4.2 | WP_003947337.1 | -
R01397: carbamoyl-phosphate:L-aspartate carbamoyltransferase | L-Aspartate + Carbamoyl phosphate <-> Orthophosphate + N-Carbamoyl-L-aspartate | system | 2.1.3.2 | WP_003947030.1 or WP_003947027.1 | -
R01993: (S)-dihydroorotate amidohydrolase | H2O + (S)-Dihydroorotate <-> N-Carbamoyl-L-aspartate | system | 3.5.2.3 | WP_003947029.1 or WP_003947027.1 | -
R00965: orotidine-5'-phosphate carboxy-lyase (UMP-forming) | Orotidine 5'-phosphate <-> CO2 + UMP | system | 4.1.1.23 | WP_003947025.1 | -
R00158: ATP:UMP phosphotransferase | ATP + UMP <-> ADP + UDP | system | 2.7.4.4, 2.7.4.14, 2.7.4.22 | WP_008403414.1 or WP_003951139.1 | -
R00963: uridine 5'-monophosphate phosphohydrolase | H2O + UMP -> Orthophosphate + Uridine | system | 3.1.3.5 | WP_003949063.1 | -
R01411: 5-Methylcytosine aminohydrolase | H2O + 5-Methylcytosine -> Ammonia + Thymine | system | 3.5.4.1 | WP_008408116.1 or WP_008416425.1 | -
R01664: 2'-deoxycytidine 5'-monophosphate phosphohydrolase | H2O + dCMP -> Orthophosphate + Deoxycytidine | system | 3.1.3.5, 3.1.3.89 | WP_003949063.1 | -
R01665: ATP:dCMP phosphotransferase | ATP + dCMP <-> ADP + dCDP | system | 2.7.4.14, 2.7.4.25 | WP_008403414.1 | -
R01868: (S)-dihydroorotate:quinone oxidoreductase | (S)-Dihydroorotate + Quinone <-> Orotate + Hydroquinone (C15603) | system | 1.3.5.2 | WP_003947026.1 | -
R02269: 5,6-Dihydrouracil amidohydrolase | H2O + 5,6-Dihydrouracil <-> 3-Ureidopropionate | system | 3.5.2.2 | WP_003951863.1 | -
R00905: 3-ureidopropanoate amidohydrolase | H2O + 3-Ureidopropionate <-> CO2 + Ammonia + beta-Alanine | system | 3.5.1.6 | WP_003950383.1 | -
R02325: dCTP aminohydrolase | H2O + dCTP <-> Ammonia + dUTP | system | 3.5.4.13 | WP_003949246.1 | -
R02100: dUTP nucleotidohydrolase | H2O + dUTP <-> Diphosphate + dUMP | system | 3.6.1.23, 3.6.1.- | WP_037629993.1 | -
R02102: 2'-deoxyuridine 5'-monophosphate phosphohydrolase | H2O + dUMP -> Orthophosphate + Deoxyuridine | system | 3.1.3.5, 3.1.3.89 | WP_003949063.1 | -
R06613: 5,10-methylenetetrahydrofolate,NADPH:dUMP C-methyltransferase | NADPH + H+ + 5,10-Methylenetetrahydrofolate + dUMP <-> NADP+ + Tetrahydrofolate + dTMP | system | 2.1.1.148 | WP_003951212.1 | -
R01569: thymidylate 5'-phosphohydrolase | H2O + dTMP <-> Orthophosphate + Thymidine | system | 3.1.3.5, 3.1.3.35, 3.1.3.89 | WP_003949063.1 | -
R02094: ATP:dTMP phosphotransferase | ATP + dTMP <-> ADP + dTDP | system | 2.7.4.9, 2.7.4.12 | WP_003949668.1 | -
R03055: (R)-5,6-dihydrothymine amidohydrolase | H2O + (R)-5,6-Dihydrothymine <-> (R)-3-Ureidoisobutyrate | system | 3.5.2.2 | WP_003951863.1 | -
R04666: (R)-3-ureidoisobutyrate amidohydrolase | H2O + (R)-3-Ureidoisobutyrate <-> CO2 + Ammonia + (R)-3-Amino-2-methylpropanoate | system | 3.5.1.6 | WP_003950383.1 | -
R03538: 2',3'-Cyclic UMP 3'-nucleotidohydrolase | H2O + 2',3'-Cyclic UMP -> 3'-UMP | system | 3.1.4.16 | WP_015508046.1 or WP_003949063.1 | -
R01877: Uridine 3'-monophosphate phosphohydrolase | H2O + 3'-UMP -> Orthophosphate + Uridine | system | 3.1.3.6 | WP_015508046.1 or WP_003949063.1 | -
R03929: 2',3'-Cyclic CMP 3'-nucleotidohydrolase | H2O + 2',3'-Cyclic CMP -> 3'-CMP | system | 3.1.4.16 | WP_015508046.1 or WP_003949063.1 | -
R02370: Cytidine 3'-phosphate phosphohydrolase | H2O + 3'-CMP -> Orthophosphate + Cytidine | system | 3.1.3.6 | WP_015508046.1 or WP_003949063.1 | -
R09289: 3-hydroxypropionate:NADP+ oxidoreductase | NADP+ + 3-Hydroxypropanoate <-> NADPH + H+ + 3-Oxopropanoate | system | 1.1.1.298, 1.1.1.- | WP_003948235.1 or WP_003948818.1 | -
R09981 | NADH + H+ + (Z)-3-Ureidoacrylate peracid -> H2O + NAD+ + Ureidoacrylate | system | - | - | -